Path2Models BMID000000142057: One carbon pool by folate
Organism: Propionibacterium acnes 6609
24 reactions and 13 genes.
The model assigns no subsystems; reactions are grouped by the KEGG pathway of their KEGG reaction, so a group may be only a fragment of its pathway. Arrows are two-way because the pipeline did not curate directions.

reaction | equation | compartment | EC | gene rule | PMID
MNXR5095_i: 5,10-Methylenetetrahydrofolate:dUMP C-methyltransferase | (6R)-5,10-methylenetetrahydrofolate + dUMP <=> dTMP + dihydrofolate(2-) | intracellular | 2.1.1.45 | TIB1ST10_08590 | -
MNXR14705_i: 5,6,7,8-tetrahydrofolate:NAD+ oxidoreductase | H(+) + NADH(2-) + dihydrofolate(2-) <=> (6S)-5,6,7,8-tetrahydrofolate + NAD(+) | intracellular | 1.5.1.3 | TIB1ST10_08585 | -
MNXR14999_i: dihydrofolate:NAD+ oxidoreductase | H(+) + NADH(2-) + folate <=> dihydrofolate(2-) + NAD(+) | intracellular | 1.5.1.3 | TIB1ST10_08585 | -
MNXR1561_i: 5,6,7,8-tetrahydrofolate:NADP+ oxidoreductase | H(+) + dihydrofolate(2-) + NADPH <=> NADP(+) + (6S)-5,6,7,8-tetrahydrofolate | intracellular | 1.5.1.3 | TIB1ST10_08585 | -
MNXR2269_i: dihydrofolate:NADP+ oxidoreductase | H(+) + NADPH + folate <=> dihydrofolate(2-) + NADP(+) | intracellular | 1.5.1.3 | TIB1ST10_08585 | -
MNXR3645_i: 5-methyltetrahydrofolate:NADP+ oxidoreductase | H(+) + (6R)-5,10-methylenetetrahydrofolate + NADPH <=> 5-methyltetrahydrofolate(2-) + NADP(+) | intracellular | 1.5.1.20, 1.7.99.5 | TIB1ST10_03785 or TIB1ST10_03790 | -
MNXR3644_i: 5-methyltetrahydrofolate:NAD+ oxidoreductase | H(+) + NADH(2-) + (6R)-5,10-methylenetetrahydrofolate <=> 5-methyltetrahydrofolate(2-) + NAD(+) | intracellular | 1.5.1.20 | TIB1ST10_03785 or TIB1ST10_03790 | -
MNXR8683_i: 5-methyltetrahydrofolate:ferredoxin oxidoreductase | 2 H(+) + 2 reduced ferredoxin + (6R)-5,10-methylenetetrahydrofolate <=> 2 oxidized ferredoxin + 5-methyltetrahydrofolate(2-) | intracellular | 1.5.7.1 | TIB1ST10_03785 or TIB1ST10_03790 | -
MNXR14706_i: 5,6,7,8-tetrahydrofolate:NAD+ oxidoreductase | 2 H(+) + 2 NADH(2-) + folate <=> (6S)-5,6,7,8-tetrahydrofolate + 2 NAD(+) | intracellular | 1.5.1.3 | TIB1ST10_08585 | -
MNXR3643_i: 5,10-methylenetetrahydrofolate:NAD+ oxidoreductase | (6R)-5,10-methylenetetrahydrofolate + NAD(+) <=> NADH(2-) + (6R)-5,10-methenyltetrahydrofolate | intracellular | 1.5.1.15, 1.5.1.5 | TIB1ST10_08960 | -
MNXR15637_i: R04326 | H2O + N(1)-(5-phospho-D-ribosyl)glycinamide(1-) + (6R)-5,10-methenyltetrahydrofolate <=> 2 H(+) + N(2)-formyl-N(1)-(5-phospho-D-ribosyl)glycinamide(2-) + (6S)-5,6,7,8-tetrahydrofolate | intracellular | 2.1.2.2 | TIB1ST10_08985 | -
MNXR2551_i: 10-Formyltetrahydrofolate:5'-phosphoribosylglycinamide formyltransferase | H(+) + N(2)-formyl-N(1)-(5-phospho-D-ribosyl)glycinamide(2-) + (6S)-5,6,7,8-tetrahydrofolate <=> 10-formyltetrahydrofolate(2-) + N(1)-(5-phospho-D-ribosyl)glycinamide(1-) | intracellular | 2.1.2.2 | TIB1ST10_08985 or TIB1ST10_00235 or TIB1ST10_08980 | -
MNXR588_i: 10-Formyltetrahydrofolate:5'-phosphoribosyl-5-amino-4-imidazolecarboxamide formyltransferase | 10-formyltetrahydrofolate(2-) + 5-amino-1-(5-phospho-D-ribosyl)imidazole-4-carboxamide(2-) <=> 5-formamido-1-(5-phospho-D-ribosyl)imidazole-4-carboxamide(2-) + (6S)-5,6,7,8-tetrahydrofolate | intracellular | 2.1.2.3 | TIB1ST10_08980 or TIB1ST10_00235 or TIB1ST10_08985 | -
MNXR2619_i: 5,10-Methylenetetrahydrofolate:glycine hydroxymethyltransferase | (6R)-5,10-methylenetetrahydrofolate + H2O + glycine <=> L-serine + (6S)-5,6,7,8-tetrahydrofolate | intracellular | 2.1.2.1 | TIB1ST10_01890 or TIB1ST10_03850 | -
MNXR55550_i: S-aminomethyldihydrolipoylprotein:(6S)-tetrahydrofolate aminomethyltransferase (ammonia-forming) | NH4(+) + dihydrolipoylprotein + (6R)-5,10-methylenetetrahydrofolate <=> (6S)-5,6,7,8-tetrahydrofolate + S(8)-aminomethyldihydrolipoylprotein | intracellular | 2.1.2.10 | TIB1ST10_03850 or TIB1ST10_01890 | -
MNXR2317_i: 10-Formyltetrahydrofolate amidohydrolase | H2O + 10-formyltetrahydrofolate(2-) <=> H(+) + formate + (6S)-5,6,7,8-tetrahydrofolate | intracellular | 3.5.1.10 | TIB1ST10_08940 | -
MNXR2319_i: Formate:tetrahydrofolate ligase (ADP-forming) | ATP + formate + (6S)-5,6,7,8-tetrahydrofolate <=> 10-formyltetrahydrofolate(2-) + ADP + phosphate | intracellular | 3.5.4.9, 6.3.4.3 | TIB1ST10_00235 or TIB1ST10_08980 or TIB1ST10_08985 | -
MNXR3641_i: 5,10-Methenyltetrahydrofolate 5-hydrolase (decyclizing) | H2O + (6R)-5,10-methenyltetrahydrofolate <=> H(+) + 10-formyltetrahydrofolate(2-) | intracellular | 3.5.4.9, 6.3.4.3 | TIB1ST10_08960 | -
MNXR55425_i: 10-Formyltetrahydrofolate:L-methionyl-tRNA N-formyltransferase | (6S)-5,6,7,8-tetrahydrofolate + N-formylmethionyl-tRNA(fMet) <=> 10-formyltetrahydrofolate(2-) + Met-tRNA(Met) | intracellular | 2.1.2.9 | TIB1ST10_06135 | -
MNXR14707_i: 5,6,7,8-tetrahydrofolate:NADP+ oxidoreductase | 2 H(+) + 2 NADPH + folate <=> 2 NADP(+) + (6S)-5,6,7,8-tetrahydrofolate | intracellular | 1.5.1.3 | TIB1ST10_08585 | -
MNXR3642_i: 5,10-methylenetetrahydrofolate:NADP+ oxidoreductase | (6R)-5,10-methylenetetrahydrofolate + NADP(+) <=> (6R)-5,10-methenyltetrahydrofolate + NADPH | intracellular | 1.5.1.5 | TIB1ST10_08960 | -
MNXR55443_i: 5-Formyltetrahydrofolate cyclo-ligase (ADP-forming) | H(+) + ATP + 5-Formyltetrahydrofolate <=> H(+) + (6R)-5,10-methenyltetrahydrofolate + ADP + phosphate | intracellular | 6.3.3.2 | TIB1ST10_02535 | -
MNXR55428_i: S-Aminomethyldihydrolipoylprotein:(6S)-tetrahydrofolate aminomethyltransferase (ammonia-forming) | H2O + (6R)-5,10-methenyltetrahydrofolate <=> H(+) + 5-Formyltetrahydrofolate | intracellular | 2.1.2.10 | TIB1ST10_03850 | -
MNXR14750_i: 5,10-Methylenetetrahydrofolate:D-alanine 2-hydroxymethyltransferase | D-alanine zwitterion + (6R)-5,10-methylenetetrahydrofolate + H2O <=> 2-methylserine zwitterion + (6S)-5,6,7,8-tetrahydrofolate | intracellular | 2.1.2.7 | TIB1ST10_01890 or TIB1ST10_03850 | -

Genes: TIB1ST10_08985, TIB1ST10_00235, TIB1ST10_08980, TIB1ST10_08590, TIB1ST10_01890, TIB1ST10_03850, TIB1ST10_08940, TIB1ST10_08585, TIB1ST10_03785, TIB1ST10_03790, TIB1ST10_08960, TIB1ST10_02535, TIB1ST10_06135